Propanoate metabolism in Campylobacter jejuni subsp. jejuni M1
Subsystem of 645464.3 (emmamglass/Bacterial_Pathogens_GENRE_Database), a genome-scale metabolic model of Campylobacter jejuni subsp. jejuni M1. It holds 8 reactions and 7 genes.
The model file names no subsystems; reactions are grouped by the subsystem or pathway that their identifiers have in BiGG, VMH, KEGG or MetaCyc, so a group may be only a fragment of its pathway.
Gene identifiers with a prefix, such as cju:C8J_1436, appear to be sequence matches in KEGG and can belong to other species.

1. ATP:propanoate adenyltransferase (rxn35418_c), EC 6.2.1.1, 6.2.1.17
   Propionate + ATP => Propionyladenylate + PPi  (cytosol)
   Genes: cju:C8J_1436

2. Propionyladenylate:Coa Propionyltransferase (rxn35424_c), EC 6.2.1.1, 6.2.1.17
   CoA + Propionyladenylate <=> AMP + H+ + Propionyl-CoA  (cytosol)
   Genes: cju:C8J_1436

3. PTAALT-RXN (rxn28107_c), EC 2.3.1.-, 2.3.1.222, 2.3.1.8
   Phosphate + Propionyl-CoA <=> CoA + Propionyl phosphate  (cytosol)
   Genes: cjm:CJM1_0671

4. ATP:propanoate phosphotransferase (rxn28091_c), EC 2.7.2.1, 2.7.2.15
   ATP + Propionate <=> ADP + Propionyl phosphate  (cytosol)
   Genes: cju:C8J_0657

5. 2-Hydroxybutane-1,2,3-tricarboxylate hydro-lyase (rxn33492_c), EC 4.2.1.79
   2-Methylcitrate <=> H2O + cis-2-Methylaconitate  (cytosol)
   Genes: clg:Calag_0490

6. 2-Methylisocitrate Dehydratase (rxn33789_c), EC 4.2.1.99
   cis-2-Methylaconitate + H2O <=> Methylisocitrate  (cytosol)
   Genes: cju:C8J_0782

7. 1-Aminocyclopropane-1-Carboxylate Deaminase (rxn33042_c), EC 3.5.99.7, 4.1.99.4-
   1-Aminocyclopropane-1-carboxylate + H2O <=> NH3 + 2-Oxobutyrate  (cytosol)
   Genes: cju:C8J_0562

8. 2-Hydroxybutyrate:NAD+ oxidoreductase (rxn00741_c), EC 1.1.1.27
   2-Hydroxybutyrate + NAD <=> NADH + H+ + 2-Oxobutyrate  (cytosol)
   Genes: cju:C8J_1111

Genes: cjm:CJM1_0671, cju:C8J_1436, cju:C8J_0782, clg:Calag_0490, cju:C8J_0657, cju:C8J_0562, cju:C8J_1111